FNEB6-bin-4 (celawson87/reverseEcology): Lysine degradation
Organism: an organism or community that the file does not name
5 reactions and 5 genes.
The model file names no subsystems; reactions are grouped by the subsystem or pathway that their identifiers have in BiGG, VMH, KEGG or MetaCyc, so a group may be only a fragment of its pathway.

- NADH + H+ + Crotonyl-CoA → NAD + Butyryl-CoA in the cytosol. Butanoyl-CoA:(acceptor) 2,3-oxidoreductase (EC 1.3.1.44, 1.3.8.1), encoded by FNEB6-bin-4_CDS_4535.
- H2O + 5-Aminopentanamide → NH3 + 5-Aminopentanoate in the cytosol. 5-Aminopentanamide amidohydrolase (EC 3.5.1.30), encoded by FNEB6-bin-4_CDS_3274 or FNEB6-bin-4_CDS_3274.
- H2O + NADP + Lysopine ⇌ NADPH + Pyruvate + L-Lysine + H+ in the cytosol. N2 D 1 carboxylethyl L lysine NADP oxidoreductase L lysine forming (EC 1.5.1.16), encoded by FNEB6-bin-4_CDS_2669.
- L-Lysine + H+ → CO2 + Cadaverine in the cytosol. L lysine carboxy lyase cadaverine forming (EC 4.1.1.18), encoded by FNEB6-bin-4_CDS_4062.
- L-Lysine ⇌ D-Lysine in the cytosol. lysine_racemase (EC 5.1.1.5, 5.1.1.9), encoded by FNEB6-bin-4_CDS_3966.

Genes: FNEB6-bin-4_CDS_4062, FNEB6-bin-4_CDS_4535, FNEB6-bin-4_CDS_3274, FNEB6-bin-4_CDS_3966, FNEB6-bin-4_CDS_2669